# Cardiolipin Biosynthesis CL(14:0/14:0/i-16:0/i-18:0) (SMP0199255)

Organism: Homo sapiens
Category: Metabolite Pathway / Metabolic

## Summary
Cardiolipin (CL) is an important component of the inner mitochondrial membrane where it constitutes about 20% of the total lipid composition. It is essential for the optimal function of numerous enzymes that are involved in mitochondrial energy metabolism (Wikipedia). Cardiolipin biosynthesis occurs mainly in the mitochondria, but there also exists an alternative synthesis route for CDP-diacylglycerol that takes place in the endoplasmic reticulum. This second route may supplement this pathway. All membrane-localized enzymes are coloured dark green in the image. First, dihydroxyacetone phosphate (or glycerone phosphate) from glycolysis is used by the cytosolic enzyme glycerol-3-phosphate dehydrogenase [NAD(+)] to synthesize sn-glycerol 3-phosphate. Second, the mitochondrial outer membrane enzyme glycerol-3-phosphate acyltransferase esterifies an acyl-group to the sn-1 position of sn-glycerol 3-phosphate to form 1-acyl-sn-glycerol 3-phosphate (lysophosphatidic acid or LPA). Third, the enzyme 1-acyl-sn-glycerol-3-phosphate acyltransferase converts LPA into phosphatidic acid (PA or 1,2-diacyl-sn-glycerol 3-phosphate) by esterifying an acyl-group to the sn-2 position of the glycerol backbone. PA is then transferred to the inner mitochondrial membrane to continue cardiolipin synthesis. Fourth, magnesium-dependent phosphatidate cytidylyltransferase catalyzes the conversion of PA into CDP-diacylglycerol. Fifth, CDP-diacylglycerol--glycerol-3-phosphate 3-phosphatidyltransferase synthesizes phosphatidylglycerophosphate (PGP). Sixth, phosphatidylglycerophosphatase and protein-tyrosine phosphatase dephosphorylates PGP to form phosphatidylglycerol (PG). Last, cardiolipin synthase catalyzes the synthesis of cardiolipin by transferring a phosphatidyl group from a second CDP-diacylglycerol to PG. It requires a divalent metal cation cofactor.

## Reactions among these elements
1. Dihydroxyacetone phosphate + NADH => Glycerol 3-phosphate + NAD; catalysed by Glycerol-3-phosphate dehydrogenase [NAD(+)], cytoplasmic (GPD1)
2. CDP-DG(14:0/14:0) + Glycerol 3-phosphate => PGP(14:0/14:0) + Cytidine monophosphate; catalysed by CDP-diacylglycerol--glycerol-3-phosphate 3-phosphatidyltransferase, mitochondrial
3. Tetradecanoyl-CoA  + Glycerol 3-phosphate => Coenzyme A + LysoPA(14:0/0:0); catalysed by Glycerol-3-phosphate acyltransferase (GPAM), glycerol-3-phosphate acyltransferase
4. LysoPA(14:0/0:0) + Tetradecanoyl-CoA  => Coenzyme A + PA(14:0/14:0); catalysed by 1-Acyl-sn-glycerol-3-phosphate acyltransferase epsilon

## Proteins
Glycerol-3-phosphate dehydrogenase [NAD(+)], cytoplasmic (GPD1, P21695); 1-Acyl-sn-glycerol-3-phosphate acyltransferase epsilon (AGPAT5, Q9NUQ2); Phosphatidate cytidylyltransferase 2 (CDS2, O95674); CDP-diacylglycerol--glycerol-3-phosphate 3-phosphatidyltransferase, mitochondrial (PGS1, Q32NB8); Phosphatidylglycerophosphatase and protein-tyrosine phosphatase 1 (PTPMT1, Q8WUK0); Cardiolipin synthase (CRLS1, Q9UJA2); Glycerol-3-phosphate acyltransferase

## Genes in the diagram
GPAM

## Metabolites
CDP-DG(14:0/14:0); CDP-DG(i-16:0/i-18:0); Coenzyme A; Cytidine monophosphate; Cytidine triphosphate; Dihydroxyacetone phosphate; Glycerol 3-phosphate; Hydrogen Ion; LysoPA(14:0/0:0); NAD; NADH; PA(14:0/14:0); PG(16:0/16:0); PGP(14:0/14:0); Phosphate; Pyrophosphate; Tetradecanoyl-CoA ; Water

## References
PMID 16678169, PMID 21173190, PMID 22409430, PMID 16460752, PMID 24549054, PMID 7772607, PMID 14702039, PMID 17974005